Generated from BioCyc Pathway/Genome Database (bernardnguyen/RetSynth): rot-2'-enonate biosynthesis
Organism: an organism or community that the file does not name
3 reactions.

1. RXN-9052, EC 2.1.1.-
   calycosin + S-adenosyl-L-methionine → S-adenosyl-L-homocysteine + 7-hydroxy-4'5'-dimethoxyisoflavone + H+  (CCO-CYTOSOL)

2. RXN-9056
   2',7-dihydroxy-4',5'-dimethoxyisoflavone + S-adenosyl-L-methionine → H+ + 7-hydroxy-2',4',5'-trimethoxyisoflavone + S-adenosyl-L-homocysteine  (CCO-CYTOSOL)

3. rxn07550
   7-hydroxy-2',4',5'-trimethoxyisoflavone → 9-demethylmunduserone  (CCO-CYTOSOL)